# Nucleotide metabolism - Carassius auratus (goldfish)
KEGG pathway caua01232
Organism: Carassius auratus (goldfish) (Eukaryotes > Animals > Fishes > Cypriniformes)
Genes are placed on KEGG's reference pathway by orthology. The organism may not use every step.
Class: Pathway map

Deoxyribonucleotide biosynthesis, ADP/GDP/CDP/UDP => dATP/dGTP/dCTP/dUTP (module M00053, complete in this genome)
Step 1: ADP => dADP. dADP + Thioredoxin disulfide + H2O <=> Thioredoxin + ADP (R02017, EC 1.17.4.1). Catalysed by ribonucleoside-diphosphate reductase subunit M1: 113038442, rrm1 (113064032); ribonucleoside-diphosphate reductase subunit M2: 113063116, 113063130, 113091880, rrm2b (113119456), 113120871.
Step 2: dADP <=> dATP. ATP + dADP <=> ADP + dATP (R01137, EC 2.7.4.6). Catalysed by nucleoside-diphosphate kinase: 113043634, 113046901, 113050577, nme7 (113050594), 113056076, nme4 (113067611), 113067635, 113068434, 113073839, 113091783, 113112093, 113121045, 113121110; adenylate/nucleoside-diphosphate kinase: ak9 (113120804).
Step 3: New starting compound: GDP => dGDP. dGDP + Thioredoxin disulfide + H2O <=> GDP + Thioredoxin (R02019, EC 1.17.4.1). Catalysed by ribonucleoside-diphosphate reductase subunit M1: 113038442, rrm1; ribonucleoside-diphosphate reductase subunit M2: 113063116, 113063130, 113091880, rrm2b, 113120871.
Step 4: dGDP <=> dGTP. ATP + dGDP <=> ADP + dGTP (R01857, EC 2.7.4.6). Catalysed by nucleoside-diphosphate kinase: 113043634, 113046901, 113050577, nme7, 113056076, nme4, 113067635, 113068434, 113073839, 113091783, 113112093, 113121045, 113121110; adenylate/nucleoside-diphosphate kinase: ak9.
Step 5: New starting compound: CDP => dCDP. dCDP + Thioredoxin disulfide + H2O <=> Thioredoxin + CDP (R02024, EC 1.17.4.1). Catalysed by ribonucleoside-diphosphate reductase subunit M1: 113038442, rrm1; ribonucleoside-diphosphate reductase subunit M2: 113063116, 113063130, 113091880, rrm2b, 113120871.
Step 6: dCDP <=> dCTP. ATP + dCDP <=> ADP + dCTP (R02326, EC 2.7.4.6). Catalysed by nucleoside-diphosphate kinase: 113043634, 113046901, 113050577, nme7, 113056076, nme4, 113067635, 113068434, 113073839, 113091783, 113112093, 113121045, 113121110; adenylate/nucleoside-diphosphate kinase: ak9.
Step 7: New starting compound: UDP <=> dUDP. dUDP + Thioredoxin disulfide + H2O <=> Thioredoxin + UDP (R02018, EC 1.17.4.1). Catalysed by ribonucleoside-diphosphate reductase subunit M1: 113038442, rrm1; ribonucleoside-diphosphate reductase subunit M2: 113063116, 113063130, 113091880, rrm2b, 113120871.
Step 8: dUDP <=> dUTP. ATP + dUDP <=> ADP + dUTP (R02331, EC 2.7.4.6). Catalysed by nucleoside-diphosphate kinase: 113043634, 113046901, 113050577, nme7, 113056076, nme4, 113067635, 113068434, 113073839, 113091783, 113112093, 113121045, 113121110; adenylate/nucleoside-diphosphate kinase: ak9.

Adenine ribonucleotide degradation, AMP => Urate (module M00958, complete in this genome)
Step 1: AMP => IMP. AMP + H2O <=> IMP + Ammonia (R00181, EC 3.5.4.6). Catalysed by AMP deaminase: 113040311, ampd3a (113051857), 113061509, 113064660, 113071751, 113083539, 113093939, 113098717, 113106979, 113107605, 113107708, 113118298.
Step 2: IMP => Inosine. IMP + H2O <=> Inosine + Orthophosphate (R01126, EC 3.1.3.5). Catalysed by 5'-nucleotidase: 113044415, 113054125, 113056830, 113056907, 113063383, 113067078, 113069280, 113088915, nt5c1aa (113091854), 113092332, 113097418, 113097420, 113106439, 113109698, nt5m (113112052), 113112628, nt5c1ab (113117104), 113119465, 113119483, 113121117, 113121195; 5'-nucleotidase: 113037735, nt5e (113063491).
Step 3: From the substrate of step 1: AMP => Adenosine. AMP + H2O <=> Adenosine + Orthophosphate (R00183, EC 3.1.3.5). Catalysed by 5'-nucleotidase: 113044415, 113054125, 113056830, 113056907, 113063383, 113067078, 113069280, 113088915, nt5c1aa, 113092332, 113097418, 113097420, 113106439, 113109698, nt5m, 113112628, nt5c1ab, 113119465, 113119483, 113121117, 113121195; 5'-nucleotidase: 113037735, nt5e.
Step 4: Adenosine => Inosine. Adenosine + H2O <=> Inosine + Ammonia (R01560, EC 3.5.4.4). Catalysed by adenosine deaminase: 113065439, ada (113070503); purine-nucleoside/S-methyl-5'-thioadenosine phosphorylase / adenosine deaminase: lacc1 (113053470); adenosine deaminase CECR1: 113043091, 113058236, 113059906, 113066860.
Step 5: Inosine <=> Hypoxanthine. Inosine + Orthophosphate <=> Hypoxanthine + alpha-D-Ribose 1-phosphate (R01863, EC 2.4.2.1). Catalysed by purine-nucleoside phosphorylase: pnp5b (113045188), 113055639, 113059737, 113059751, 113096695, 113105882, pnp4a (113111353), 113111411, 113112183, pnp4b (113115984), pnp6 (113118407); purine-nucleoside/S-methyl-5'-thioadenosine phosphorylase / adenosine deaminase: lacc1.
Step 6: Hypoxanthine => Xanthine. Hypoxanthine + NAD+ + H2O <=> Xanthine + NADH + H+ (R01768, EC 1.17.1.4). Catalysed by xanthine dehydrogenase/oxidase: 113060638, 113091723, xdh (113117257). Alternatively: Hypoxanthine + Oxygen + H2O <=> Xanthine + Hydrogen peroxide (R01769, EC 1.17.3.2). Catalysed by xanthine dehydrogenase/oxidase: 113060638, 113091723, xdh.
Step 7: Xanthine => Urate. Xanthine + NAD+ + H2O <=> Urate + NADH + H+ (R02103, EC 1.17.1.4). Catalysed by xanthine dehydrogenase/oxidase: 113060638, 113091723, xdh. Alternatively: Xanthine + H2O + Oxygen <=> Urate + Hydrogen peroxide (R02107, EC 1.17.3.2). Catalysed by xanthine dehydrogenase/oxidase: 113060638, 113091723, xdh.

Pyrimidine deoxyribonucleotide biosynthesis, UDP => dTTP (module M00938, complete in this genome)
Step 1: UDP <=> dUDP. Reaction R02018 (113038442, rrm1, 113063116, 113063130, 113091880, rrm2b, 113120871), as in step 7 of module M00053.
Step 2: dUDP <=> dUTP. Reaction R02331 (113043634, 113046901, 113050577, nme7, 113056076, nme4, 113067635, 113068434, 113073839, 113091783, 113112093, 113121045, 113121110, ak9), as in step 8 of module M00053.
Step 3: dUTP => dUMP. dUTP + H2O <=> dUMP + Diphosphate (R02100, EC 3.6.1.23). Catalysed by dUTP diphosphatase: dut (113118041).
Step 4: dUMP => dTMP. dUMP + 5,10-Methylenetetrahydrofolate <=> Dihydrofolate + dTMP (R02101, EC 2.1.1.45). Catalysed by thymidylate synthase: tyms (113106410).
Step 5: dTMP => dTDP. ATP + dTMP <=> ADP + dTDP (R02094, EC 2.7.4.9). Catalysed by dTMP kinase: 113050634, dtymk (113098788).
Step 6: dTDP <=> dTTP. ATP + dTDP <=> ADP + dTTP (R02093, EC 2.7.4.6). Catalysed by nucleoside-diphosphate kinase: 113043634, 113046901, 113050577, nme7, 113056076, nme4, 113067635, 113068434, 113073839, 113091783, 113112093, 113121045, 113121110; adenylate/nucleoside-diphosphate kinase: ak9.

Adenine ribonucleotide biosynthesis, IMP => ADP,ATP (module M00049, complete in this genome)
Step 1: IMP => N6-(1,2-Dicarboxyethyl)-AMP. GTP + IMP + L-Aspartate <=> GDP + Orthophosphate + N6-(1,2-Dicarboxyethyl)-AMP (R01135, EC 6.3.4.4). Catalysed by adenylosuccinate synthase: 113038530, 113057108, 113064345, 113064346, 113112808, 113117614, 113117800, 113117802.
Step 2: N6-(1,2-Dicarboxyethyl)-AMP => AMP. N6-(1,2-Dicarboxyethyl)-AMP <=> Fumarate + AMP (R01083, EC 4.3.2.2). Catalysed by adenylosuccinate lyase: 113046738, 113047978.
Step 3: AMP <=> ADP. ATP + AMP <=> 2 ADP (R00127, EC 2.7.4.3). Catalysed by adenylate kinase: 113039154, ak5 (113046006), ak5l (113050055), 113050565, ak7a (113062711), 113068064, 113068961, ak8 (113074330), 113079918, 113086799, 113091602, ak4 (113100079), ak7b (113117427), 113119414, 113119415; adenylate kinase: 113049409, 113091307; adenylate/nucleoside-diphosphate kinase: ak9. Alternatively: Nucleoside triphosphate + AMP <=> NDP + ADP (R00333, EC 2.7.4.10). Catalysed by nucleoside-triphosphate--adenylate kinase: ak3 (113054063), 113109643, 113109668.
Step 4: ADP <=> ATP. ATP + NDP <=> ADP + Nucleoside triphosphate (R00331, EC 2.7.4.6). Catalysed by nucleoside-diphosphate kinase: 113043634, 113046901, 113050577, nme7, 113056076, nme4, 113067635, 113068434, 113073839, 113091783, 113112093, 113121045, 113121110; adenylate/nucleoside-diphosphate kinase: ak9.

Guanine ribonucleotide biosynthesis, IMP => GDP,GTP (module M00050, complete in this genome)
Step 1: IMP => Xanthosine 5'-phosphate. IMP + NAD+ + H2O <=> Xanthosine 5'-phosphate + NADH + H+ (R01130, EC 1.1.1.205). Catalysed by IMP dehydrogenase: 113048118, 113063234, 113073061, 113093961, impdh2 (113107259), 113107559, 113118192.
Step 2: Xanthosine 5'-phosphate => GMP. ATP + Xanthosine 5'-phosphate + Ammonia <=> AMP + Diphosphate + GMP (R01230, EC 6.3.5.2). Catalysed by GMP synthase (glutamine-hydrolysing): 113061838, gmps (113118509). Alternatively: ATP + Xanthosine 5'-phosphate + L-Glutamine + H2O <=> AMP + Diphosphate + GMP + L-Glutamate (R01231, EC 6.3.5.2). Catalysed by GMP synthase (glutamine-hydrolysing): 113061838, gmps.
Step 3: GMP <=> GDP. ATP + GMP <=> ADP + GDP (R00332, EC 2.7.4.8). Catalysed by guanylate kinase: 113040013, guk1 (113046110), 113065402, 113069825, 113073633, 113098753, 113106721.
Step 4: GDP <=> GTP. ATP + GDP <=> ADP + GTP (R00330, EC 2.7.4.6). Catalysed by nucleoside-diphosphate kinase: 113043634, 113046901, 113050577, nme7, 113056076, nme4, 113067635, 113068434, 113073839, 113091783, 113112093, 113121045, 113121110; adenylate/nucleoside-diphosphate kinase: ak9.

Pyrimidine ribonucleotide biosynthesis, UMP => UDP/UTP,CDP/CTP (module M00052, complete in this genome)
Step 1: UMP <=> UDP. ATP + UMP <=> ADP + UDP (R00158, EC 2.7.4.14). Catalysed by UMP-CMP kinase: 113038039, cmpk1 (113046067); UMP-CMP kinase 2, mitochondrial: 113060575, 113083470, cmpk2 (113117283).
Step 2: UDP <=> UTP. ATP + UDP <=> ADP + UTP (R00156, EC 2.7.4.6). Catalysed by nucleoside-diphosphate kinase: 113043634, 113046901, 113050577, nme7, 113056076, nme4, 113067635, 113068434, 113073839, 113091783, 113112093, 113121045, 113121110; adenylate/nucleoside-diphosphate kinase: ak9.
Step 3: UTP => CTP. ATP + UTP + Ammonia <=> ADP + Orthophosphate + CTP (R00571, EC 6.3.4.2). Catalysed by CTP synthase: 113059316, 113059527, 113068333, 113116002, 113119073. Alternatively: ATP + UTP + L-Glutamine + H2O <=> ADP + Orthophosphate + CTP + L-Glutamate (R00573, EC 6.3.4.2). Catalysed by CTP synthase: 113059316, 113059527, 113068333, 113116002, 113119073.
Step 4: CTP <=> CDP. ATP + CDP <=> ADP + CTP (R00570, EC 2.7.4.6). Catalysed by nucleoside-diphosphate kinase: 113043634, 113046901, 113050577, nme7, 113056076, nme4, 113067635, 113068434, 113073839, 113091783, 113112093, 113121045, 113121110; adenylate/nucleoside-diphosphate kinase: ak9.

Guanine ribonucleotide degradation, GMP => Urate (module M00959, complete in this genome)
Step 1: GMP => Guanosine. GMP + H2O <=> Guanosine + Orthophosphate (R01227, EC 3.1.3.5). Catalysed by 5'-nucleotidase: 113044415, 113054125, 113056830, 113056907, 113063383, 113067078, 113069280, 113088915, nt5c1aa, 113092332, 113097418, 113097420, 113106439, 113109698, nt5m, 113112628, nt5c1ab, 113119465, 113119483, 113121117, 113121195; 5'-nucleotidase: 113037735, nt5e.
Step 2: Guanosine <=> Guanine. Guanosine + Orthophosphate <=> Guanine + alpha-D-Ribose 1-phosphate (R02147, EC 2.4.2.1). Catalysed by purine-nucleoside phosphorylase: pnp5b, 113055639, 113059737, 113059751, 113096695, 113105882, pnp4a, 113111411, 113112183, pnp4b, pnp6; purine-nucleoside/S-methyl-5'-thioadenosine phosphorylase / adenosine deaminase: lacc1.
Step 3: Guanine => Xanthine. Guanine + H2O <=> Xanthine + Ammonia (R01676, EC 3.5.4.3). Catalysed by guanine deaminase: gda (113049889), 113091430.
Step 4: Xanthine => Urate. Reaction R02103 (113060638, 113091723, xdh), as in step 7 of module M00958. Alternatively: Reaction R02107 (113060638, 113091723, xdh), as in step 7 of module M00958.

Further reactions
  ADP => AMP. ADP + H2O <=> AMP + Orthophosphate (R00122, EC 3.6.1.5). Catalysed by apyrase: 113050429, 113060097, entpd1 (113076924), entpd8 (113095378), 113111587, entpd3 (113116178).
  Adenine <=> AMP. AMP + Diphosphate <=> Adenine + 5-Phospho-alpha-D-ribose 1-diphosphate (R00190, EC 2.4.2.7). Catalysed by adenine phosphoribosyltransferase: 113051293, aprt (113106344).
  Hypoxanthine => IMP. IMP + Diphosphate <=> Hypoxanthine + 5-Phospho-alpha-D-ribose 1-diphosphate (R01132, EC 2.4.2.8). Catalysed by hypoxanthine phosphoribosyltransferase: 113043785, 113057959, 113067248, 113113980.
  GDP => GMP. GDP + H2O <=> GMP + Orthophosphate (R00328, EC 3.6.1.5, 3.6.1.6). Catalysed by apyrase: 113050429, 113060097, entpd1, entpd8, 113111587, entpd3; ectonucleoside triphosphate diphosphohydrolase 5/6: 113060525, 113077291, entpd5b (113094116), 113094553, 113117077, entpd6 (113117199); soluble calcium-activated nucleotidase 1: cant1a (113047564), 113053115, 113055551, 113055558, 113111285; ectonucleoside triphosphate diphosphohydrolase 4: 113039676, entpd4 (113107450).
  GMP => IMP. IMP + Ammonia + NADP+ <=> GMP + NADPH + H+ (R01134, EC 1.7.1.7). Catalysed by GMP reductase: 113052119, gmpr2 (113105703), gmpr (113119476).
  Deoxyguanosine => dGMP. ATP + Deoxyguanosine <=> ADP + dGMP (R01967, EC 2.7.1.113). Catalysed by deoxycitidine/deoxyadenosine/deoxyguanosine kinase: 113038535, 113038955, 113063768, 113064339, 113064402, 113075727, 113079983; deoxyguanosine kinase: dguok (113094250).
  dGMP => Deoxyguanosine. dGMP + H2O <=> Deoxyguanosine + Orthophosphate (R01968, EC 3.1.3.5, 3.1.3.89). Catalysed by 5'-nucleotidase: 113044415, 113054125, 113056830, 113056907, 113063383, 113067078, 113069280, 113088915, nt5c1aa, 113092332, 113097418, 113097420, 113106439, 113109698, nt5m, 113112628, nt5c1ab, 113119465, 113119483, 113121117, 113121195; 5'-deoxynucleotidase: 113051146, 113075685, 113120447; 5'-nucleotidase: 113037735, nt5e.
  Deoxyguanosine <=> Guanine. Deoxyguanosine + Orthophosphate <=> Guanine + 2-Deoxy-D-ribose 1-phosphate (R01969, EC 2.4.2.1). Catalysed by purine-nucleoside phosphorylase: pnp5b, 113055639, 113059737, 113059751, 113096695, 113105882, pnp4a, 113111411, 113112183, pnp4b, pnp6.
  Guanine => GMP. GMP + Diphosphate <=> Guanine + 5-Phospho-alpha-D-ribose 1-diphosphate (R01229, EC 2.4.2.8). Catalysed by hypoxanthine phosphoribosyltransferase: 113043785, 113057959, 113067248, 113113980.
  dGMP <=> dGDP. ATP + dGMP <=> ADP + dGDP (R02090, EC 2.7.4.8). Catalysed by guanylate kinase: 113040013, guk1, 113065402, 113069825, 113073633, 113098753, 113106721.
  CDP => CMP. CDP + H2O <=> CMP + Orthophosphate (R00514, EC 3.6.1.5). Catalysed by apyrase: 113050429, 113060097, entpd1, entpd8, 113111587, entpd3.
  UMP => Uridine. UMP + H2O <=> Uridine + Orthophosphate (R00963, EC 3.1.3.5). Catalysed by 5'-nucleotidase: 113044415, 113054125, 113056830, 113056907, 113063383, 113067078, 113069280, 113088915, nt5c1aa, 113092332, 113097418, 113097420, 113106439, 113109698, nt5m, 113112628, nt5c1ab, 113119465, 113119483, 113121117, 113121195; 5'-nucleotidase: 113037735, nt5e.
  Uridine => UMP. ATP + Uridine <=> ADP + UMP (R00964, EC 2.7.1.48). Catalysed by uridine kinase: 113038633, uckl1b (113041058), uck2b (113046050), 113051035, uck1 (113064436), 113069933, 113070287, 113071143, 113075738, 113084140, uck2a (113107226), uckl1a (113107664).
  Uridine => UMP. GTP + Uridine <=> GDP + UMP (R00968, EC 2.7.1.48). Catalysed by uridine kinase: 113038633, uckl1b, uck2b, 113051035, uck1, 113069933, 113070287, 113071143, 113075738, 113084140, uck2a, uckl1a.
  Uridine <=> Uracil. Uridine + Orthophosphate <=> Uracil + alpha-D-Ribose 1-phosphate (R01876, EC 2.4.2.3). Catalysed by uridine phosphorylase: upp2 (113053284), upp1 (113059899), 113116310.
  CMP => Cytidine. CMP + H2O <=> Cytidine + Orthophosphate (R00511, EC 3.1.3.5, 3.1.3.91). Catalysed by 5'-nucleotidase: 113044415, 113054125, 113056830, 113056907, 113063383, 113067078, 113069280, 113088915, nt5c1aa, 113092332, 113097418, 113097420, 113106439, 113109698, nt5m, 113112628, nt5c1ab, 113119465, 113119483, 113121117, 113121195; 5'-nucleotidase: 113037735, nt5e; 7-methylguanosine nucleotidase: 113060031, 113068360, 113116497, 113119108.
  Cytidine => CMP. ATP + Cytidine <=> ADP + CMP (R00513, EC 2.7.1.48). Catalysed by uridine kinase: 113038633, uckl1b, uck2b, 113051035, uck1, 113069933, 113070287, 113071143, 113075738, 113084140, uck2a, uckl1a.
  CMP <=> CDP. ATP + CMP <=> ADP + CDP (R00512, EC 2.7.4.14). Catalysed by UMP-CMP kinase: 113038039, cmpk1; UMP-CMP kinase 2, mitochondrial: 113060575, 113083470, cmpk2.
  Cytidine => CMP. GTP + Cytidine <=> GDP + CMP (R00517, EC 2.7.1.48). Catalysed by uridine kinase: 113038633, uckl1b, uck2b, 113051035, uck1, 113069933, 113070287, 113071143, 113075738, 113084140, uck2a, uckl1a.
  Cytidine => Uridine. Cytidine + H2O <=> Uridine + Ammonia (R01878, EC 3.5.4.5). Catalysed by cytidine deaminase: cdaa (113041190), 113052201, 113052217, 113055108, 113065304, 113071115, 113105628.
  dCTP => dCMP. dCTP + H2O <=> dCMP + Diphosphate (R01668, EC 3.6.1.12). Catalysed by dCTP diphosphatase: dctpp1 (113044140).
  dCMP => dUMP. dCMP + H2O <=> dUMP + Ammonia (R01663, EC 3.5.4.12). Catalysed by dCMP deaminase: dctd (113095023), 113109152.
  dUMP => dUDP. ATP + dUMP <=> ADP + dUDP (R02098, EC 2.7.4.9). Catalysed by dTMP kinase: 113050634, dtymk.
  dUMP => Deoxyuridine. dUMP + H2O <=> Deoxyuridine + Orthophosphate (R02102, EC 3.1.3.5, 3.1.3.89). Catalysed by 5'-nucleotidase: 113044415, 113054125, 113056830, 113056907, 113063383, 113067078, 113069280, 113088915, nt5c1aa, 113092332, 113097418, 113097420, 113106439, 113109698, nt5m, 113112628, nt5c1ab, 113119465, 113119483, 113121117, 113121195; 5'-deoxynucleotidase: 113051146, 113075685, 113120447; 5'-nucleotidase: 113037735, nt5e.
  Deoxyuridine => dUMP. ATP + Deoxyuridine <=> ADP + dUMP (R02099, EC 2.7.1.21). Catalysed by thymidine kinase: tk2 (113051575), 113055550, 113055560, 113106192, 113111296, 113111308.
  dCMP => Deoxycytidine. dCMP + H2O <=> Deoxycytidine + Orthophosphate (R01664, EC 3.1.3.5, 3.1.3.89). Catalysed by 5'-nucleotidase: 113044415, 113054125, 113056830, 113056907, 113063383, 113067078, 113069280, 113088915, nt5c1aa, 113092332, 113097418, 113097420, 113106439, 113109698, nt5m, 113112628, nt5c1ab, 113119465, 113119483, 113121117, 113121195; 5'-deoxynucleotidase: 113051146, 113075685, 113120447; 5'-nucleotidase: 113037735, nt5e.
  Deoxycytidine => dCMP. ATP + Deoxycytidine <=> ADP + dCMP (R01666, EC 2.7.1.74). Catalysed by deoxycitidine/deoxyadenosine/deoxyguanosine kinase: 113038535, 113038955, 113063768, 113064339, 113064402, 113075727, 113079983.
  dCMP <=> dCDP. ATP + dCMP <=> ADP + dCDP (R01665, EC 2.7.4.14). Catalysed by UMP-CMP kinase: 113038039, cmpk1; UMP-CMP kinase 2, mitochondrial: 113060575, 113083470, cmpk2.
  Deoxycytidine => Deoxyuridine. Deoxycytidine + H2O <=> Deoxyuridine + Ammonia (R02485, EC 3.5.4.5). Catalysed by cytidine deaminase: cdaa, 113052201, 113052217, 113055108, 113065304, 113071115, 113105628.
  dTMP => Thymidine. dTMP + H2O <=> Thymidine + Orthophosphate (R01569, EC 3.1.3.5, 3.1.3.89). Catalysed by 5'-nucleotidase: 113044415, 113054125, 113056830, 113056907, 113063383, 113067078, 113069280, 113088915, nt5c1aa, 113092332, 113097418, 113097420, 113106439, 113109698, nt5m, 113112628, nt5c1ab, 113119465, 113119483, 113121117, 113121195; 5'-deoxynucleotidase: 113051146, 113075685, 113120447; 5'-nucleotidase: 113037735, nt5e.
  Thymidine => dTMP. ATP + Thymidine <=> ADP + dTMP (R01567, EC 2.7.1.21). Catalysed by thymidine kinase: tk2, 113055550, 113055560, 113106192, 113111296, 113111308.
  Thymidine <=> Thymine. Thymidine + Orthophosphate <=> Thymine + 2-Deoxy-D-ribose 1-phosphate (R01570, EC 2.4.2.4). Catalysed by thymidine phosphorylase: 113048301, tymp (113059166).
  dTDP => dTMP. dTDP + H2O <=> dTMP + Orthophosphate (R02092, EC 3.6.1.5). Catalysed by apyrase: 113050429, 113060097, entpd1, entpd8, 113111587, entpd3.
  dTTP => dTDP. dTTP + H2O <=> dTDP + Orthophosphate (R02095, EC 3.6.1.5). Catalysed by apyrase: 113050429, 113060097, entpd1, entpd8, 113111587, entpd3.
  dTTP => dTMP. dTTP + H2O <=> dTMP + Diphosphate (R11323, EC 3.6.1.9, 3.6.1.-). Catalysed by ectonucleotide pyrophosphatase/phosphodiesterase family member 1/3: 113062475, 113063407, 113121219; putative bifunctional nucleoside triphosphate pyrophosphatase / methyltransferase: 113108145, 113108478.
  Adenosine <=> AMP. ATP + Adenosine <=> ADP + AMP (R00185, EC 2.7.1.20). Catalysed by adenosine kinase: 113055805, adka (113056976), 113073651, adkb (113111397), 113112549.
  Adenosine <=> Adenine. Adenosine + Orthophosphate <=> Adenine + alpha-D-Ribose 1-phosphate (R01561, EC 2.4.2.1). Catalysed by purine-nucleoside phosphorylase: pnp5b, 113055639, 113059737, 113059751, 113096695, 113105882, pnp4a, 113111411, 113112183, pnp4b, pnp6; purine-nucleoside/S-methyl-5'-thioadenosine phosphorylase / adenosine deaminase: lacc1.
  Xanthine => Xanthosine 5'-phosphate. Xanthosine 5'-phosphate + Diphosphate <=> Xanthine + 5-Phospho-alpha-D-ribose 1-diphosphate (R02142, EC 2.4.2.8). Catalysed by hypoxanthine phosphoribosyltransferase: 113043785, 113057959, 113067248, 113113980.
  Xanthosine 5'-phosphate => Xanthosine. Xanthosine 5'-phosphate + H2O <=> Xanthosine + Orthophosphate (R02719, EC 3.1.3.5). Catalysed by 5'-nucleotidase: 113044415, 113054125, 113056830, 113056907, 113063383, 113067078, 113069280, 113088915, nt5c1aa, 113092332, 113097418, 113097420, 113106439, 113109698, nt5m, 113112628, nt5c1ab, 113119465, 113119483, 113121117, 113121195; 5'-nucleotidase: 113037735, nt5e.
  Xanthosine <=> Xanthine. Xanthosine + Orthophosphate <=> Xanthine + alpha-D-Ribose 1-phosphate (R02297, EC 2.4.2.1). Catalysed by purine-nucleoside phosphorylase: pnp5b, 113055639, 113059737, 113059751, 113096695, 113105882, pnp4a, 113111411, 113112183, pnp4b, pnp6.
  ATP => ADP. ATP + H2O <=> ADP + Orthophosphate (R00086, EC 3.6.1.15, 3.6.1.5). Catalysed by apyrase: 113050429, 113060097, entpd1, entpd8, 113111587, entpd3; nucleoside-triphosphatase: ntpcr (113056574).
  ATP => AMP. ATP + H2O <=> AMP + Diphosphate (R00087, EC 3.6.1.9). Catalysed by ectonucleotide pyrophosphatase/phosphodiesterase family member 1/3: 113062475, 113063407, 113121219.
  GTP => GDP. GTP + H2O <=> GDP + Orthophosphate (R00335, EC 3.6.1.5). Catalysed by apyrase: 113050429, 113060097, entpd1, entpd8, 113111587, entpd3.
  GTP => GMP. GTP + H2O <=> GMP + Diphosphate (R00426, EC 3.6.1.9). Catalysed by ectonucleotide pyrophosphatase/phosphodiesterase family member 1/3: 113062475, 113063407, 113121219.
  UTP => UDP. UTP + H2O <=> UDP + Orthophosphate (R00159, EC 3.6.1.5). Catalysed by apyrase: 113050429, 113060097, entpd1, entpd8, 113111587, entpd3.
  UTP => UMP. UTP + H2O <=> UMP + Diphosphate (R00662, EC 3.6.1.9, 3.6.1.-). Catalysed by ectonucleotide pyrophosphatase/phosphodiesterase family member 1/3: 113062475, 113063407, 113121219; putative bifunctional nucleoside triphosphate pyrophosphatase / methyltransferase: 113108145, 113108478.
  CTP => CMP. CTP + H2O <=> CMP + Diphosphate (R00515, EC 3.6.1.9, 3.6.1.-). Catalysed by ectonucleotide pyrophosphatase/phosphodiesterase family member 1/3: 113062475, 113063407, 113121219; putative bifunctional nucleoside triphosphate pyrophosphatase / methyltransferase: 113108145, 113108478.
  CTP => CDP. CTP + H2O <=> CDP + Orthophosphate (R00569, EC 3.6.1.5). Catalysed by apyrase: 113050429, 113060097, entpd1, entpd8, 113111587, entpd3.
  XTP => Xanthosine 5'-phosphate. XTP + H2O <=> Xanthosine 5'-phosphate + Diphosphate (R02720, EC 3.6.1.66). Catalysed by XTP/dITP diphosphohydrolase: 113063057, 113121140.
  dIDP <=> dITP. ATP + dIDP <=> ADP + dITP (R03530, EC 2.7.4.6). Catalysed by nucleoside-diphosphate kinase: 113043634, 113046901, 113050577, nme7, 113056076, nme4, 113067635, 113068434, 113073839, 113091783, 113112093, 113121045, 113121110; adenylate/nucleoside-diphosphate kinase: ak9.
  dITP => 2'-Deoxyinosine 5'-phosphate. dITP + H2O <=> 2'-Deoxyinosine 5'-phosphate + Diphosphate (R03531, EC 3.6.1.66). Catalysed by XTP/dITP diphosphohydrolase: 113063057, 113121140.
  2'-Deoxyinosine 5'-phosphate => Deoxyinosine. 2'-Deoxyinosine 5'-phosphate + H2O <=> Deoxyinosine + Orthophosphate (R12958, EC 3.1.3.5, 3.1.3.89). Catalysed by 5'-nucleotidase: 113044415, 113054125, 113056830, 113056907, 113063383, 113067078, 113069280, 113088915, nt5c1aa, 113092332, 113097418, 113097420, 113106439, 113109698, nt5m, 113112628, nt5c1ab, 113119465, 113119483, 113121117, 113121195; 5'-deoxynucleotidase: 113051146, 113075685, 113120447; 5'-nucleotidase: 113037735, nt5e.
  Deoxyinosine <=> Hypoxanthine. Deoxyinosine + Orthophosphate <=> Hypoxanthine + 2-Deoxy-D-ribose 1-phosphate (R02748, EC 2.4.2.1). Catalysed by purine-nucleoside phosphorylase: pnp5b, 113055639, 113059737, 113059751, 113096695, 113105882, pnp4a, 113111411, 113112183, pnp4b, pnp6.
  dIDP => 2'-Deoxyinosine 5'-phosphate. dIDP + H2O <=> 2'-Deoxyinosine 5'-phosphate + Orthophosphate (R10235, EC 3.6.1.64). Catalysed by U8 snoRNA-decapping enzyme: 113069121, 113071070, 113094762.
  ITP => IDP. ITP + H2O <=> IDP + Orthophosphate (R00719, EC 3.6.1.5). Catalysed by apyrase: 113050429, 113060097, entpd1, entpd8, 113111587, entpd3.
  IDP <=> ITP. ATP + IDP <=> ADP + ITP (R00722, EC 2.7.4.6). Catalysed by nucleoside-diphosphate kinase: 113043634, 113046901, 113050577, nme7, 113056076, nme4, 113067635, 113068434, 113073839, 113091783, 113112093, 113121045, 113121110; adenylate/nucleoside-diphosphate kinase: ak9.
  IDP => IMP. IDP + H2O <=> IMP + Orthophosphate (R00961, EC 3.6.1.5, 3.6.1.6, 3.6.1.64). Catalysed by apyrase: 113050429, 113060097, entpd1, entpd8, 113111587, entpd3; ectonucleoside triphosphate diphosphohydrolase 5/6: 113060525, 113077291, entpd5b, 113094553, 113117077, entpd6; soluble calcium-activated nucleotidase 1: cant1a, 113053115, 113055551, 113055558, 113111285; ectonucleoside triphosphate diphosphohydrolase 4: 113039676, entpd4; U8 snoRNA-decapping enzyme: 113069121, 113071070, 113094762.
  dAMP <=> dADP. ATP + dAMP <=> ADP + dADP (R01547, EC 2.7.4.3). Catalysed by adenylate kinase: 113039154, ak5, ak5l, 113050565, ak7a, 113068064, 113068961, ak8, 113079918, 113086799, 113091602, ak4, ak7b, 113119414, 113119415; adenylate kinase: 113049409, 113091307; adenylate/nucleoside-diphosphate kinase: ak9.
  dAMP => Deoxyadenosine. dAMP + H2O <=> Deoxyadenosine + Orthophosphate (R02088, EC 3.1.3.5, 3.1.3.89). Catalysed by 5'-nucleotidase: 113044415, 113054125, 113056830, 113056907, 113063383, 113067078, 113069280, 113088915, nt5c1aa, 113092332, 113097418, 113097420, 113106439, 113109698, nt5m, 113112628, nt5c1ab, 113119465, 113119483, 113121117, 113121195; 5'-deoxynucleotidase: 113051146, 113075685, 113120447; 5'-nucleotidase: 113037735, nt5e.
  Deoxyadenosine => dAMP. ATP + Deoxyadenosine <=> ADP + dAMP (R02089, EC 2.7.1.76). Catalysed by deoxycitidine/deoxyadenosine/deoxyguanosine kinase: 113038535, 113038955, 113063768, 113064339, 113064402, 113075727, 113079983.
  Deoxyadenosine => Deoxyinosine. Deoxyadenosine + H2O <=> Deoxyinosine + Ammonia (R02556, EC 3.5.4.4). Catalysed by adenosine deaminase: 113065439, ada; adenosine deaminase CECR1: 113043091, 113058236, 113059906, 113066860.
  Deoxyadenosine <=> Adenine. Deoxyadenosine + Orthophosphate <=> Adenine + 2-Deoxy-D-ribose 1-phosphate (R02557, EC 2.4.2.1). Catalysed by purine-nucleoside phosphorylase: pnp5b, 113055639, 113059737, 113059751, 113096695, 113105882, pnp4a, 113111411, 113112183, pnp4b, pnp6.

Modules complete in this genome
  Adenine ribonucleotide biosynthesis, IMP => ADP,ATP (M00049)
  Guanine ribonucleotide biosynthesis, IMP => GDP,GTP (M00050)
  Pyrimidine ribonucleotide biosynthesis, UMP => UDP/UTP,CDP/CTP (M00052)
  Deoxyribonucleotide biosynthesis, ADP/GDP/CDP/UDP => dATP/dGTP/dCTP/dUTP (M00053)
  Pyrimidine deoxyribonucleotide biosynthesis, UDP => dTTP (M00938)
  Guanine ribonucleotide degradation, GMP => Urate (M00959)
  Adenine ribonucleotide degradation, AMP => Urate (M00958)
